Naphthalene degradation in Hahella chejuensis (strain KCTC 2396)
Subsystem of Path2Models BMID000000141865, a genome-scale metabolic model of Hahella chejuensis (strain KCTC 2396). It holds 6 reactions and 4 genes.
The model assigns no subsystems; reactions are grouped by the KEGG pathway of their KEGG reaction, so a group may be only a fragment of its pathway. Arrows are two-way because the pipeline did not curate directions.

1. R06914 (MNXR60319_i), EC 1.2.1.-
   H2O + 3-methylsalicylaldehyde + NAD(+) ⇌ H(+) + H(+) + NADH(2-) + 3-methylsalicylate  (intracellular)
   Genes: HCH_01536 or HCH_02177

2. 1-hydroxymethylnaphthalene:NAD+ oxidoreductase (MNXR16994_i), EC 1.1.1.1
   H(+) + NADH(2-) + 1-naphthaldehyde ⇌ (1-naphthyl)methanol + NAD(+)  (intracellular)
   Genes: HCH_01446 or HCH_05054

3. (2-naphthyl)methanol:NAD+ oxidoreductase (MNXR12173_i), EC 1.1.1.1, 1.1.1.90
   H(+) + NADH(2-) + 2-naphthaldehyde ⇌ (2-naphthyl)methanol + NAD(+)  (intracellular)
   Genes: HCH_01446 or HCH_05054

4. R06928 (MNXR17004_i), EC 1.2.1.-
   H2O + 2-naphthaldehyde + NAD(+) ⇌ H(+) + H(+) + NADH(2-) + 2-naphthoate  (intracellular)
   Genes: HCH_01536 or HCH_02177

5. R06935 (MNXR60324_i), EC 1.2.1.-
   H2O + 4-hydroxymethylsalicylaldehyde + NAD(+) ⇌ H(+) + H(+) + NADH(2-) + 4-Hydroxymethylsalicylate  (intracellular)
   Genes: HCH_01536 or HCH_02177

6. R06918 (MNXR16995_i), EC 1.2.1.-
   H2O + 1-naphthaldehyde + NAD(+) ⇌ H(+) + H(+) + NADH(2-) + 1-naphthoate  (intracellular)
   Genes: HCH_01536 or HCH_02177